One subsystem of List of metabolite (bioasp/meneco), a genome-scale metabolic model of an organism or community that the file does not name: 15 reactions.
The model file names no subsystems; reactions are grouped by the subsystem or pathway that their identifiers have in BiGG, VMH, KEGG or MetaCyc, so a group may be only a fragment of its pathway.

reaction | equation | compartment | EC | gene rule | PMID
Chorismate pyruvatemutase | Chorismate <=> Prephenate | COO | - | - | -
Prephenate:NAD+ oxidoreductase(decarboxylating) | NAD + Prephenate => CO2 + NADH + p-hydroxyphenylpyruvate | COO | - | - | -
L-Tyrosine:2-oxoglutarate aminotransferase | 2-KETOGLUTARATE + L-Tyrosine <=> L-Glutamate + p-hydroxyphenylpyruvate | COO | - | - | -
Chorismate pyruvate-lyase (amino-accepting) | L-Glutamine + Chorismate <=> Pyruvate + H+ + L-Glutamate + Anthranilate | COO | - | - | -
N-(5-Phospho-D-ribosyl)anthranilate:pyrophosphate | PPi + N-5-phosphoribosyl-anthranilate <=> Anthranilate + PRPP | COO | - | - | -
4-amino-4-deoxychorismate pyruvate-lyase | 4-AMINO-4-DEOXYCHORISMATE <=> Pyruvate + H+ + ABEE | COO | - | - | -
Dimethylallyl-diphosphate:isopentenyl-diphosphate | Isopentenyldiphosphate + DMAPP <=> PPi + Geranyldiphosphate | COO | - | - | -
Geranyl-diphosphate:isopentenyl-diphosphate geranyltrans-transferase | Isopentenyldiphosphate + Geranyldiphosphate <=> PPi + Farnesyldiphosphate | COO | - | - | -
O-Succinylbenzoate:CoA ligase (AMP-forming) | ATP + CoA + Succinylbenzoate => PPi + AMP + Succinylbenzoyl-CoA | COO | - | - | -
Phosphoenolpyruvate:D-erythrose-4-phosphate | H2O + Phosphoenolpyruvate + D-Erythrose4-phosphate <=> Phosphate + 3-DEOXY-D-ARABINO-HEPTULOSONATE-7-P | COO | - | - | -
S-adenosylmethione:2-demthylmenaquinole methyltransferase (menaquinone 8) | S-Adenosyl-L-methionine + 2-Demethylmenaquinol 8 <=> H+ + S-Adenosyl-homocysteine + Menaquinol 8 | COO | - | - | -
N-(5-Phospho-beta-D-ribosyl)anthranilate ketol-isomerase | N-5-phosphoribosyl-anthranilate => 1-(2-carboxyphenylamino)-1-deoxyribulose 5-phosphate | COO | - | - | -
1-(2-Carboxyphenylamino)-1-deoxy-D-ribulose-5-phosphate | H+ + 1-(2-carboxyphenylamino)-1-deoxyribulose 5-phosphate => CO2 + H2O + Indoleglycerol phosphate | COO | - | - | -
(1S,2R)-1-C-(indol-3-yl)glycerol 3-phosphate | Indoleglycerol phosphate <=> Glyceraldehyde3-phosphate + indol | COO | - | - | -
L-Serine hydro-lyase (adding indoleglycerol-phosphate) | L-Serine + indol => H2O + L-Tryptophan | COO | - | - | -

Subsystem: superpathway of chorismate metabolism